MUC-GLYCAN DEG in an organism or community that the file does not name
Subsystem of GCA_000018045.1 (dienerlab/2026_strain_course), a genome-scale metabolic model of an organism or community that the file does not name. It holds 22 reactions and 4 genes.

- H2O + Chitobiose → 2 N-Acetyl-D-glucosamine in the cytosol. chitobiose N-acetylglucosaminohydrolase (EC 3.2.1.52), encoded by CP000822_1_1616.
- H2O + Lactose-6-phosphate → Phosphate + LACT in the cytosol. glycosyl hydrolase family 35 protein (EC 3.2.1.23), encoded by CP000822_1_2345 or CP000822_1_241 or CP000822_1_3543.
- H2O + LACT → D-Glucose + Galactose in the cytosol. Lactose galactohydrolase (EC 3.2.1.108), encoded by CP000822_1_2345 or CP000822_1_241 or CP000822_1_3543.
- H2O + LACT → Galactose + ALPHA-D-GLUCOSE in the cytosol. Lactose galactohydrolase (EC 3.2.1.108), encoded by CP000822_1_2345 or CP000822_1_241 or CP000822_1_3543.
- H2O + Globoside → N-Acetyl-D-chondrosamine + Trihexosylceramide in the cytosol. Trihexosylceramide N-acetylhexosaminohydrolase (EC 3.2.1.52), encoded by CP000822_1_1616.
- H2O + 3-Ketolactose → beta-D-Glucose + 3-Keto-beta-D-galactose in the cytosol. 3-Ketolactose galactohydrolase (EC 3.2.1.23), encoded by CP000822_1_2345 or CP000822_1_241 or CP000822_1_3543.
- H2O + GA1 → Galactose + GA2 in the cytosol. Gal-beta1->3GalNAc-beta1->4Gal-beta1->4Glc-beta1->1'Cer galactohydrolase (EC 3.2.1.23), encoded by CP000822_1_2345 or CP000822_1_241 or CP000822_1_3543.
- H2O + GA2 → LacCer + N-Acetyl-D-chondrosamine in the cytosol. beta-D-Galactosyl-1,4-beta-D-glucosylceramide N-acetylhexosaminohydrolase (EC 3.2.1.52), encoded by CP000822_1_1616.
- H2O + LacCer → beta D-Galactose + Glucocerebroside in the cytosol. beta-D-Galactosyl-1,4-beta-D-glucosylceramide galactohydrolase (EC 3.2.1.23), encoded by CP000822_1_2345 or CP000822_1_241 or CP000822_1_3543.
- H2O + LacCer → Galactose + Glucocerebroside in the cytosol. beta-D-Galactosyl-1,4-beta-D-glucosylceramide galactohydrolase (EC 3.2.1.23), encoded by CP000822_1_2345 or CP000822_1_241 or CP000822_1_3543.
- H2O + LacCer → Glucocerebroside + alpha-D-Galactose in the cytosol. R06099 (EC 3.2.1.23), encoded by CP000822_1_2345 or CP000822_1_241 or CP000822_1_3543.
- H2O + GA2 → LacCer + N-Acetyl-beta-D-galactosamine in the cytosol. beta-D-Galactosyl-1,4-beta-D-glucosylceramide N-acetylhexosaminohydrolase (EC 3.2.1.52), encoded by CP000822_1_1616.
- H2O + GM1 ⇌ GM2 + Galactose in the cytosol. glycosyl hydrolase family 35 protein (EC 3.2.1.23), encoded by CP000822_1_2345 or CP000822_1_241 or CP000822_1_3543.
- H2O + GM2 → N-Acetyl-D-chondrosamine + GM3 in the cytosol. N-Acetyl-D-galactosaminyl-(N-acetylneuraminyl)-D-galactosyl-D- glucosylceramide N-acetylhexosaminohydrolase (EC 3.2.1.52), encoded by CP000822_1_1616.
- H2O + GM2 → GM3 + N-Acetyl-beta-D-galactosamine in the cytosol. N-Acetyl-D-galactosaminyl-(N-acetylneuraminyl)-D-galactosyl-D- glucosylceramide N-acetylhexosaminohydrolase (EC 3.2.1.52), encoded by CP000822_1_1616.
- H2O + GM1 → Galactose + GM2 in the cytosol. D-Galactosyl-N-acetyl-D-galactosaminyl-(N-acetylneuraminyl)-D- galactosyl-D-glucosylceramide galactohydrolase (EC 3.2.1.23), encoded by CP000822_1_2345 or CP000822_1_241 or CP000822_1_3543.
- H2O + Chitobiose → 2 N-Acetyl-beta-D-glucosamine in the cytosol. chitobiose N-acetylglucosaminohydrolase (EC 3.2.1.52), encoded by CP000822_1_1616.
- H2O + Globoside → Trihexosylceramide + N-Acetyl-beta-D-galactosamine in the cytosol. Trihexosylceramide N-acetylhexosaminohydrolase (EC 3.2.1.52), encoded by CP000822_1_1616.
- H2O + GM1 → beta D-Galactose + GM2 in the cytosol. D-Galactosyl-N-acetyl-D-galactosaminyl-(N-acetylneuraminyl)-D- galactosyl-D-glucosylceramide galactohydrolase (EC 3.2.1.23), encoded by CP000822_1_2345 or CP000822_1_241 or CP000822_1_3543.
- H2O + GM1 → GM2 + alpha-D-Galactose in the cytosol. D-Galactosyl-N-acetyl-D-galactosaminyl-(N-acetylneuraminyl)-D- galactosyl-D-glucosylceramide galactohydrolase (EC 3.2.1.23), encoded by CP000822_1_2345 or CP000822_1_241 or CP000822_1_3543.
- H2O + GA1 → beta D-Galactose + GA2 in the cytosol. Gal-beta1->3GalNAc-beta1->4Gal-beta1->4Glc-beta1->1'Cer galactohydrolase (EC 3.2.1.23), encoded by CP000822_1_2345 or CP000822_1_241 or CP000822_1_3543.
- H2O + GA1 → GA2 + alpha-D-Galactose in the cytosol. Gal-beta1->3GalNAc-beta1->4Gal-beta1->4Glc-beta1->1'Cer galactohydrolase (EC 3.2.1.23), encoded by CP000822_1_2345 or CP000822_1_241 or CP000822_1_3543.

Genes: CP000822_1_1616, CP000822_1_2345, CP000822_1_241, CP000822_1_3543